One subsystem of EMBL GEMs Bacillus sinesaloumensis Marseille P3516, a genome-scale metabolic model of Bacillus sinesaloumensis Marseille P3516: 9 reactions and 9 genes.
The model file names no subsystems; reactions are grouped by the subsystem or pathway that their identifiers have in BiGG, VMH, KEGG or MetaCyc, so a group may be only a fragment of its pathway.

reaction | equation | compartment | EC | gene rule | PMID
Alkaline phosphatase  Dihydroneopterin | 2-Amino-4-hydroxy-6-(erythro-1,2,3-trihydroxypropyl)dihydropteridine triphosphate + 3 H2O -> Dihydroneopterin + 2 H+ + 3 Phosphate | cytosol | 3.1.3.1 | WP_077619503.1 | -
Dihydrofolate reductase | 7,8-Dihydrofolate + Nicotinamide adenine dinucleotide phosphate <-> Nicotinamide adenine dinucleotide phosphate - reduced + Folate | cytosol | - | WP_077618507.1 | -
Glycolaldehyde dehydrogenase | Glycolaldehyde + H2O + Nicotinamide adenine dinucleotide -> Glycolate + 2 H+ + Nicotinamide adenine dinucleotide - reduced | cytosol | 1.2.1.21 | WP_077619189.1 or WP_077620777.1 | -
2-amino-4-hydroxy-6-hydroxymethyldihydropteridine diphosphokinase | ATP + 2 Amino 4 hydroxy 6 hydroxymethyl 7 8 dihydropteridine -> AMP + H+ + 2 Amino 4 hydroxy 6 hydroxymethyl 7 8 dihydropteridine diphosphate | cytosol | - | WP_077620182.1 | -
Dihydropteroate synthase | 4-Aminobenzoate + 2 Amino 4 hydroxy 6 hydroxymethyl 7 8 dihydropteridine diphosphate -> Dihydropteroate + Diphosphate | cytosol | 2.5.1.15 | WP_077620180.1 | -
Methylenetetrahydrofolate dehydrogenase (NADP) | 5,10-Methylenetetrahydrofolate + Nicotinamide adenine dinucleotide phosphate <-> 5,10-Methenyltetrahydrofolate + Nicotinamide adenine dinucleotide phosphate - reduced | cytosol | 1.5.1.5 | WP_077618744.1 | -
Methenyltetrahydrofolate cyclohydrolase | H2O + 5,10-Methenyltetrahydrofolate <-> 10-Formyltetrahydrofolate + H+ | cytosol | 3.5.4.9 | WP_077618744.1 or WP_077621003.1 | -
Formyltetrahydrofolate deformylase | 10-Formyltetrahydrofolate + H2O -> Formate + H+ + 5,6,7,8-Tetrahydrofolate | cytosol | 3.5.1.10 | WP_077619828.1 | -
Formate-tetrahydrofolate ligase | ATP + Formate + 5,6,7,8-Tetrahydrofolate -> 10-Formyltetrahydrofolate + ADP + Phosphate | cytosol | 6.3.4.3 | WP_077621003.1 | -

Genes: WP_077619503.1, WP_077618507.1, WP_077620180.1, WP_077619828.1, WP_077621003.1, WP_077619189.1, WP_077620777.1, WP_077620182.1, WP_077618744.1

Subsystem: Folate Metabolism